Organism: Escherichia coli
Category: Metabolic

Description:
Phospholipids are membrane components in E. coli. The major phospholipids of E. coli are phosphatidylethanolamine, phosphatidylglycerol and cardiolipin. All phospholipids contain sn-glycerol-3-phosphate esterified with fatty acids at the sn-1 and sn-2 positions. The reaction starts from a glycerone phosphate (dihydroxyacetone phosphate) produced in glycolysis. The glycerone phosphate is transformed to a sn-glycerol 3-phosphate (glycerol 3 phosphate) by NADPH driven glycerol-3-phosphate dehydrogenase. Sn-glycerol 3-phosphate is transformed to a 1-acyl-sn-glycerol 3-phosphate(1-oleyl-2-lyso-phosphatidate , 1-palmitoylglycerol 3-phosphate , 1-stearoyl-sn-glycerol 3-phosphate). This can be achieve by a sn-glycerol-3-phosphate 1-0-acyltransferase that interacts either with a long-chain acyl-CoA or with an acyl-[acp]. The 1-acyl-sn-glycerol 3-phosphate is transformed into a 1,2-diacyl-sn-glycerol 3-phosphate through a 1-acylglycerol-3-phosphate O-acyltransferase. This compound is then converted into a CPD-diacylglycerol through a CTP (phosphatidate cytididyltransferase. CPD-diacylglycerol can be transformed either to a L-1-phosphatidylserine or a L-1-phosphatidylglycerol-phosphate through a phosphatidylserine synthase or a phosphatidylglycerophosphate synthase respectively. The L-1-phosphatidylserine transforms into L-1-phosphatidylethanolamine through a phosphatidylserine decarboxylase, o the other hand L-1-phosphatidylglycerol-phosphate gets transformed into a L-1-phosphatidyl-glycerol through a phosphatidylglycerophosphatase. These 2 products combines produce a cardiolipin and a ethanolamine. The L-1 phosphatidyl-glycerol can also interact with cardiolipin synthase resulting in a glycerol and a cardiolipin.

References:
PMID 26443744

Pathway: Phospholipid Biosynthesis CL(14:1(11Z)/16:0/18:1(9Z)/22:1(11Z)) (PW759294)